One subsystem of lane121s003964_megahit (franciscozorrilla/soil_auxo), a genome-scale metabolic model of an organism or community that the file does not name: 46 reactions and 22 genes.
The model file names no subsystems; reactions are grouped by the subsystem or pathway that their identifiers have in BiGG, VMH, KEGG or MetaCyc, so a group may be only a fragment of its pathway.

- 3-Oxooctadecanoyl-CoA + CoA <-> Acetyl-CoA + Palmitoyl-CoA (n-C16:0CoA) in the cytosol. Acetyl-CoA acyltransferase (hexadecanoyl-CoA), (r), encoded by k141_59_flag_0_multi_321_9768_len_331806_293.
- 2 Acetyl-CoA <-> Acetoacetyl-CoA + CoA in the cytosol. Acetyl-CoA C-acetyltransferase (EC 2.3.1.9), encoded by k141_37_flag_0_multi_311_3333_len_968611_877 or k141_59_flag_0_multi_321_9768_len_331806_293 or k141_77_flag_1_multi_352_9859_len_598219_156.
- Acetoacetyl-CoA + CoA -> 2 Acetyl-CoA in the cytosol. 3-ketoacyl-CoA thiolase (EC 2.3.1.9), encoded by k141_59_flag_0_multi_321_9768_len_331806_293.
- Acetyl-CoA + Butanoyl-CoA <-> 3-Oxohexanoyl-CoA + CoA in the cytosol. Acetyl-CoA C-acyltransferase (butanoyl-CoA) (r) (EC 2.3.1.16, 2.3.1.9), encoded by k141_59_flag_0_multi_321_9768_len_331806_293 or k141_77_flag_1_multi_352_9859_len_598219_426.
- 3-Oxohexanoyl-CoA + CoA -> Acetyl-CoA + Butanoyl-CoA in the cytosol. 3-ketoacyl-CoA thiolase, encoded by k141_59_flag_0_multi_321_9768_len_331806_293.
- Acetyl-CoA + Hexanoyl-CoA (n-C6:0CoA) <-> 3-Oxooctanoyl-CoA + CoA in the cytosol. Acetyl-CoA C-acyltransferase (hexanoyl-CoA) (r) (EC 2.3.1.9), encoded by k141_59_flag_0_multi_321_9768_len_331806_293 or k141_77_flag_1_multi_352_9859_len_598219_426.
- 3-Oxooctanoyl-CoA + CoA -> Acetyl-CoA + Hexanoyl-CoA (n-C6:0CoA) in the cytosol. 3-ketoacyl-CoA thiolase, encoded by k141_59_flag_0_multi_321_9768_len_331806_293.
- Acetyl-CoA + Octanoyl-CoA (n-C8:0CoA) <-> 3-Oxodecanoyl-CoA + CoA in the cytosol. Acetyl-CoA C-acyltransferase (octanoyl-CoA) (r) (EC 2.3.1.16, 2.3.1.9), encoded by k141_59_flag_0_multi_321_9768_len_331806_293 or k141_77_flag_1_multi_352_9859_len_598219_426.
- 3-Oxodecanoyl-CoA + CoA -> Acetyl-CoA + Octanoyl-CoA (n-C8:0CoA) in the cytosol. 3-ketoacyl-CoA thiolase, encoded by k141_59_flag_0_multi_321_9768_len_331806_293.
- Acetyl-CoA + Decanoyl-CoA (n-C10:0CoA) <-> 3-Oxododecanoyl-CoA + CoA in the cytosol. Acetyl-CoA C-acyltransferase (decanoyl-CoA) (r) (EC 2.3.1.9), encoded by k141_59_flag_0_multi_321_9768_len_331806_293.
- 3-Oxododecanoyl-CoA + CoA -> Acetyl-CoA + Decanoyl-CoA (n-C10:0CoA) in the cytosol. 3-ketoacyl-CoA thiolase, encoded by k141_59_flag_0_multi_321_9768_len_331806_293.
- Acetyl-CoA + Dodecanoyl-CoA (n-C12:0CoA) <-> 3-Oxotetradecanoyl-CoA + CoA in the cytosol. Acetyl-CoA C-acyltransferase (dodecanoyl-CoA) (r) (EC 2.3.1.16, 2.3.1.9), encoded by k141_59_flag_0_multi_321_9768_len_331806_293.
- 3-Oxotetradecanoyl-CoA + CoA -> Acetyl-CoA + Dodecanoyl-CoA (n-C12:0CoA) in the cytosol. 3-ketoacyl-CoA thiolase, encoded by k141_59_flag_0_multi_321_9768_len_331806_293.
- Acetyl-CoA + Tetradecanoyl-CoA (n-C14:0CoA) <-> 3-Oxohexadecanoyl-CoA + CoA in the cytosol. Acetyl-CoA C-acyltransferase (tetradecanoyl-CoA) (r) (EC 2.3.1.155, 2.3.1.16, 2.3.1.9), encoded by k141_59_flag_0_multi_321_9768_len_331806_293 or k141_77_flag_1_multi_352_9859_len_598219_426.
- 3-Oxohexadecanoyl-CoA + CoA -> Acetyl-CoA + Tetradecanoyl-CoA (n-C14:0CoA) in the cytosol. 3-ketoacyl-CoA thiolase, encoded by k141_59_flag_0_multi_321_9768_len_331806_293.
- Acetyl-CoA + ATP + Bicarbonate -> ADP + H+ + Malonyl CoA + Phosphate in the cytosol. Acetyl-CoA carboxylase (EC 6.4.1.2), encoded by k141_73_flag_0_multi_308_3876_len_1381611_1035 or k141_73_flag_0_multi_308_3876_len_1381611_746 or (k141_73_flag_0_multi_308_3876_len_1381611_318 and k141_73_flag_0_multi_308_3876_len_1381611_319 and k141_73_flag_0_multi_308_3876_len_1381611_711 and k141_73_flag_0_multi_308_3876_len_1381611_712 and k141_73_flag_0_multi_308_3876_len_1381611_875).
- Acyl carrier protein + Malonyl CoA <-> CoA + Malonyl-[acyl-carrier protein] in the cytosol. Malonyl-CoA-ACP transacylase (EC 2.3.1.-, 2.3.1.0, 2.3.1.39, 2.3.1.85, 2.3.1.86), encoded by k141_37_flag_0_multi_311_3333_len_968611_656.
- Acetyl-CoA + Propanoyl-CoA <-> 3-Ocopentanoyl-CoA + CoA in the cytosol. Acetyl-CoA C-acyltransferase (3-oxovaleryl-CoA), no gene assigned.
- 3-Ocopentanoyl-CoA + H+ + NADH <-> 3-Hydroxypentoyl-CoA + NAD+ in the cytosol. 3-hydroxyacyl-CoA dehydrogenase (3-hydroxyacyl-CoA dehydrogenase (3-oxovaleryl-CoA)), no gene assigned.
- 3-Hydroxypentoyl-CoA <-> H2O + Pent-2-enoyl-CoA in the cytosol. 3-hydroxyacyl-CoA dehydratase (3-hydroxypentanoyl-CoA), encoded by k141_37_flag_0_multi_311_3333_len_968611_225 or k141_73_flag_0_multi_308_3876_len_1381611_1085 or k141_73_flag_0_multi_308_3876_len_1381611_1086 or k141_73_flag_0_multi_308_3876_len_1381611_1253.
- FAD + Tetradecanoyl-CoA (n-C14:0CoA) <-> FADH2 + Trans-Tetradec-2-enoyl-CoA in the cytosol. Acyl-CoA dehydrogenase (tetradecanoyl-CoA) (EC 1.3.3.6, 1.3.8.7, 1.3.8.8, 1.3.8.9, 1.3.99.-, 1.3.99.3), encoded by k141_59_flag_0_multi_321_9768_len_331806_292 or k141_73_flag_0_multi_308_3876_len_1381611_1076 or k141_73_flag_0_multi_308_3876_len_1381611_1081.
- Tetradecenoyl-CoA (n-C14:1CoA) <-> Trans-Tetradec-2-enoyl-CoA in the cytosol. 3-cis-2-trans-enoyl-CoA isomerase (EC 5.3.3.8), encoded by k141_37_flag_0_multi_311_3333_len_968611_225 or k141_73_flag_0_multi_308_3876_len_1381611_1085 or k141_73_flag_0_multi_308_3876_len_1381611_1086 or k141_73_flag_0_multi_308_3876_len_1381611_1253.
- (S)-3-Hydroxytetradecanoyl-CoA <-> H2O + Trans-Tetradec-2-enoyl-CoA in the cytosol. 3-hydroxyacyl-CoA dehydratase (3-hydroxytetradecanoyl-CoA) (EC 4.2.1.17, 4.2.1.74), encoded by k141_37_flag_0_multi_311_3333_len_968611_225 or k141_73_flag_0_multi_308_3876_len_1381611_1038 or k141_73_flag_0_multi_308_3876_len_1381611_1085 or k141_73_flag_0_multi_308_3876_len_1381611_1086 or k141_73_flag_0_multi_308_3876_len_1381611_1253 or k141_73_flag_0_multi_308_3876_len_1381611_376.
- 3-Oxohexadecanoyl-CoA + H+ + NADH <-> (S)-3-Hydroxyhexadecanoyl-CoA + NAD+ in the cytosol. 3-hydroxyacyl-CoA dehydrogenase (3-oxohexadecanoyl-CoA) (EC 1.1.1.211, 1.1.1.35), encoded by k141_77_flag_1_multi_352_9859_len_598219_425.
- (S)-3-Hydroxyhexadecanoyl-CoA <-> H2O + Trans-Hexadec-2-enoyl-CoA in the cytosol. 3-hydroxyacyl-CoA dehydratase (3-hydroxyhexadecanoyl-CoA) (EC 4.2.1.17, 4.2.1.74), encoded by k141_37_flag_0_multi_311_3333_len_968611_225 or k141_73_flag_0_multi_308_3876_len_1381611_1038 or k141_73_flag_0_multi_308_3876_len_1381611_1085 or k141_73_flag_0_multi_308_3876_len_1381611_1086 or k141_73_flag_0_multi_308_3876_len_1381611_1253 or k141_73_flag_0_multi_308_3876_len_1381611_376.
- FAD + Palmitoyl-CoA (n-C16:0CoA) <-> FADH2 + Trans-Hexadec-2-enoyl-CoA in the cytosol. Acyl-CoA dehydrogenase (hexadecanoyl-CoA) (EC 1.3.3.6, 1.3.8.7, 1.3.8.8, 1.3.8.9, 1.3.99.-, 1.3.99.3), encoded by k141_59_flag_0_multi_321_9768_len_331806_292 or k141_73_flag_0_multi_308_3876_len_1381611_1076 or k141_73_flag_0_multi_308_3876_len_1381611_1081.
- Hexadecenoyl-CoA (n-C16:1CoA) <-> Trans-Hexadec-2-enoyl-CoA in the cytosol. 3-cis-2-trans-enoyl-CoA isomerase (EC 5.3.3.8), encoded by k141_37_flag_0_multi_311_3333_len_968611_225 or k141_73_flag_0_multi_308_3876_len_1381611_1085 or k141_73_flag_0_multi_308_3876_len_1381611_1086 or k141_73_flag_0_multi_308_3876_len_1381611_1253.
- Dodecanoyl-CoA (n-C12:0CoA) + FAD <-> Trans-Dodec-2-enoyl-CoA + FADH2 in the cytosol. Acyl-CoA dehydrogenase (dodecanoyl-CoA) (EC 1.3.3.6, 1.3.8.7, 1.3.8.8, 1.3.99.-, 1.3.99.3), encoded by k141_59_flag_0_multi_321_9768_len_331806_292 or k141_73_flag_0_multi_308_3876_len_1381611_1076 or k141_73_flag_0_multi_308_3876_len_1381611_1081.
- (S)-3-Hydroxydodecanoyl-CoA <-> Trans-Dodec-2-enoyl-CoA + H2O in the cytosol. 3-hydroxyacyl-CoA dehydratase (3-hydroxydodecanoyl-CoA) (EC 4.2.1.17, 4.2.1.74), encoded by k141_37_flag_0_multi_311_3333_len_968611_225 or k141_73_flag_0_multi_308_3876_len_1381611_1085 or k141_73_flag_0_multi_308_3876_len_1381611_1086 or k141_73_flag_0_multi_308_3876_len_1381611_1253.
- 3-Oxotetradecanoyl-CoA + H+ + NADH <-> (S)-3-Hydroxytetradecanoyl-CoA + NAD+ in the cytosol. 3-hydroxyacyl-CoA dehydrogenase (3-oxotetradecanoyl-CoA) (EC 1.1.1.211, 1.1.1.35), encoded by k141_77_flag_1_multi_352_9859_len_598219_425.
- Decanoyl-CoA (n-C10:0CoA) + FAD <-> Trans-Dec-2-enoyl-CoA + FADH2 in the cytosol. Acyl-CoA dehydrogenase (decanoyl-CoA) (EC 1.3.99.3), encoded by k141_59_flag_0_multi_321_9768_len_331806_292 or k141_73_flag_0_multi_308_3876_len_1381611_1076 or k141_73_flag_0_multi_308_3876_len_1381611_1081.
- (S)-3-Hydroxydecanoyl-CoA <-> Trans-Dec-2-enoyl-CoA + H2O in the cytosol. 3-hydroxyacyl-CoA dehydratase (3-hydroxydecanoyl-CoA) (EC 4.2.1.17, 4.2.1.74), encoded by k141_37_flag_0_multi_311_3333_len_968611_225 or k141_73_flag_0_multi_308_3876_len_1381611_1038 or k141_73_flag_0_multi_308_3876_len_1381611_1085 or k141_73_flag_0_multi_308_3876_len_1381611_1086 or k141_73_flag_0_multi_308_3876_len_1381611_1253 or k141_73_flag_0_multi_308_3876_len_1381611_376.
- 3-Oxododecanoyl-CoA + H+ + NADH <-> (S)-3-Hydroxydodecanoyl-CoA + NAD+ in the cytosol. 3-hydroxyacyl-CoA dehydrogenase (3-oxododecanoyl-CoA) (EC 1.1.1.211, 1.1.1.35), encoded by k141_77_flag_1_multi_352_9859_len_598219_425.
- FAD + Octanoyl-CoA (n-C8:0CoA) <-> FADH2 + Trans-Oct-2-enoyl-CoA in the cytosol. Acyl-CoA dehydrogenase (octanoyl-CoA) (EC 1.3.3.6, 1.3.8.7, 1.3.8.8, 1.3.99.-, 1.3.99.3), encoded by k141_59_flag_0_multi_321_9768_len_331806_292 or k141_73_flag_0_multi_308_3876_len_1381611_1076 or k141_73_flag_0_multi_308_3876_len_1381611_1081.
- (S)-3-Hydroxyoctanoyl-CoA <-> H2O + Trans-Oct-2-enoyl-CoA in the cytosol. 3-hydroxyacyl-CoA dehydratase (3-hydroxyoctanoyl-CoA) (EC 4.2.1.17, 4.2.1.74), encoded by k141_37_flag_0_multi_311_3333_len_968611_225 or k141_73_flag_0_multi_308_3876_len_1381611_1038 or k141_73_flag_0_multi_308_3876_len_1381611_1085 or k141_73_flag_0_multi_308_3876_len_1381611_1086 or k141_73_flag_0_multi_308_3876_len_1381611_1253 or k141_73_flag_0_multi_308_3876_len_1381611_376.
- 3-Oxodecanoyl-CoA + H+ + NADH <-> (S)-3-Hydroxydecanoyl-CoA + NAD+ in the cytosol. 3-hydroxyacyl-CoA dehydrogenase (3-oxodecanoyl-CoA) (EC 1.1.1.211, 1.1.1.35), encoded by k141_77_flag_1_multi_352_9859_len_598219_425.
- FAD + Hexanoyl-CoA (n-C6:0CoA) <-> FADH2 + Trans-Hex-2-enoyl-CoA in the cytosol. Acyl-CoA dehydrogenase (hexanoyl-CoA) (EC 1.3.99.3), encoded by k141_59_flag_0_multi_321_9768_len_331806_292 or k141_73_flag_0_multi_308_3876_len_1381611_1076 or k141_73_flag_0_multi_308_3876_len_1381611_1081.
- (S)-3-Hydroxyhexanoyl-CoA <-> H2O + Trans-Hex-2-enoyl-CoA in the cytosol. 3-hydroxyacyl-CoA dehydratase (3-hydroxyhexanoyl-CoA) (EC 4.2.1.17, 4.2.1.74), encoded by k141_37_flag_0_multi_311_3333_len_968611_225 or k141_73_flag_0_multi_308_3876_len_1381611_1038 or k141_73_flag_0_multi_308_3876_len_1381611_1085 or k141_73_flag_0_multi_308_3876_len_1381611_1086 or k141_73_flag_0_multi_308_3876_len_1381611_1253 or k141_73_flag_0_multi_308_3876_len_1381611_376.
- 3-Oxooctanoyl-CoA + H+ + NADH <-> (S)-3-Hydroxyoctanoyl-CoA + NAD+ in the cytosol. 3-hydroxyacyl-CoA dehydrogenase (3-oxooctanoyl-CoA) (EC 1.1.1.211, 1.1.1.35), encoded by k141_77_flag_1_multi_352_9859_len_598219_425.
- Butanoyl-CoA + FAD -> Crotonoyl-CoA + FADH2 in the cytosol. Acyl-CoA dehydrogenase (butanoyl-CoA) (EC 1.3.3.6, 1.3.8.1, 1.3.8.7, 1.3.99.-, 1.3.99.3), encoded by k141_59_flag_0_multi_321_9768_len_331806_292 or k141_73_flag_0_multi_308_3876_len_1381611_1076 or k141_73_flag_0_multi_308_3876_len_1381611_1081.
- (S)-3-Hydroxybutanoyl-CoA <-> Crotonoyl-CoA + H2O in the cytosol. 3-hydroxyacyl-CoA dehydratase (3-hydroxybutanoyl-CoA) (EC 4.2.1.150, 4.2.1.17, 4.2.1.55), encoded by k141_37_flag_0_multi_311_3333_len_968611_225 or k141_73_flag_0_multi_308_3876_len_1381611_1085 or k141_73_flag_0_multi_308_3876_len_1381611_1086 or k141_73_flag_0_multi_308_3876_len_1381611_1253.
- 3-Oxohexanoyl-CoA + H+ + NADH <-> (S)-3-Hydroxyhexanoyl-CoA + NAD+ in the cytosol. 3-hydroxyacyl-CoA dehydrogenase (3-oxohexanoyl-CoA) (EC 1.1.1.211, 1.1.1.35), encoded by k141_77_flag_1_multi_352_9859_len_598219_425.
- FAD + Stearoyl-CoA (n-C18:0CoA) <-> FADH2 + Trans-Octadec-2-enoyl-CoA in the cytosol. Acyl-CoA dehydrogenase (octadecanoyl-CoA), encoded by k141_59_flag_0_multi_321_9768_len_331806_292 or k141_73_flag_0_multi_308_3876_len_1381611_1076 or k141_73_flag_0_multi_308_3876_len_1381611_1081.
- Octadecenoyl-CoA (n-C18:1CoA) <-> Trans-Octadec-2-enoyl-CoA in the cytosol. 3-cis-2-trans-enoyl-CoA isomerase (EC 5.3.3.8), encoded by k141_37_flag_0_multi_311_3333_len_968611_225 or k141_73_flag_0_multi_308_3876_len_1381611_1085 or k141_73_flag_0_multi_308_3876_len_1381611_1086 or k141_73_flag_0_multi_308_3876_len_1381611_1253.
- (S)-3-Hydroxyoctadecanoyl-CoA <-> H2O + Trans-Octadec-2-enoyl-CoA in the cytosol. 3-hydroxyacyl-CoA dehydratase (3-hydroxyoctadecanoyl-CoA) (EC 4.2.1.134, 4.2.1.17), encoded by k141_37_flag_0_multi_311_3333_len_968611_225 or k141_73_flag_0_multi_308_3876_len_1381611_1085 or k141_73_flag_0_multi_308_3876_len_1381611_1086 or k141_73_flag_0_multi_308_3876_len_1381611_1253.
- 3-Oxooctadecanoyl-CoA + H+ + NADH <-> (S)-3-Hydroxyoctadecanoyl-CoA + NAD+ in the cytosol. 3-hydroxyacyl-CoA dehydrogenase (3-oxooctadecanoyl-CoA), peroxisomal (EC 1.1.1.35), no gene assigned.

Genes: k141_59_flag_0_multi_321_9768_len_331806_293, k141_37_flag_0_multi_311_3333_len_968611_877, k141_77_flag_1_multi_352_9859_len_598219_156, k141_77_flag_1_multi_352_9859_len_598219_426, k141_73_flag_0_multi_308_3876_len_1381611_1035, k141_73_flag_0_multi_308_3876_len_1381611_746, k141_73_flag_0_multi_308_3876_len_1381611_318, k141_73_flag_0_multi_308_3876_len_1381611_319, k141_73_flag_0_multi_308_3876_len_1381611_711, k141_73_flag_0_multi_308_3876_len_1381611_712, k141_73_flag_0_multi_308_3876_len_1381611_875, k141_59_flag_0_multi_321_9768_len_331806_292, k141_73_flag_0_multi_308_3876_len_1381611_1076, k141_73_flag_0_multi_308_3876_len_1381611_1081, k141_37_flag_0_multi_311_3333_len_968611_225, k141_73_flag_0_multi_308_3876_len_1381611_1085, k141_73_flag_0_multi_308_3876_len_1381611_1086, k141_73_flag_0_multi_308_3876_len_1381611_1253, k141_73_flag_0_multi_308_3876_len_1381611_1038, k141_73_flag_0_multi_308_3876_len_1381611_376, k141_77_flag_1_multi_352_9859_len_598219_425, k141_37_flag_0_multi_311_3333_len_968611_656

Subsystem: Membrane Lipid Metabolism